Nitrotoluene degradation in Spirochaeta thermophila (strain ATCC 700085 / DSM 6578 / Z-1203)
Subsystem of Path2Models BMID000000142131, a genome-scale metabolic model of Spirochaeta thermophila (strain ATCC 700085 / DSM 6578 / Z-1203). It holds 1 reaction and 1 gene.
The model assigns no subsystems; reactions are grouped by the KEGG pathway of their KEGG reaction, so a group may be only a fragment of its pathway. Arrows are two-way because the pipeline did not curate directions.

- 2,4-Diamino-6-nitrotoluene <=> 2,4-Diamino-6-hydroxylaminotoluene in the intracellular. R08034 (EC 1.12.7.2, 1.12.99.6, 1.2.7.1, 1.2.7.4, 1.2.99.2, 2.1.1.245), encoded by Spith_1359.